One subsystem of 39490.0 (lanl/friendlyNets), a genome-scale metabolic model of Eubacterium ramulus: 7 reactions and 6 genes.
The model file names no subsystems; reactions are grouped by the subsystem or pathway that their identifiers have in BiGG, VMH, KEGG or MetaCyc, so a group may be only a fragment of its pathway.

- Ala-Ala + UDP-N-acetylmuramoyl-L-alanyl-gamma-D-glutamyl-L-lysine + ATP → ADP + Phosphate + H+ + UDPMurAc(oyl-L-Ala-D-gamma-Glu-L-Lys-D-Ala-D-Ala) in the cytosol. UDP-N-acetylmuramoyl-L-alanyl-D-glutamyl-L-lysine:alanyl-D-alanine (EC 6.3.2.10), encoded by WP_270367478.1.
- Undecaprenylphosphate + UDPMurAc(oyl-L-Ala-D-gamma-Glu-L-Lys-D-Ala-D-Ala) ⇌ MurAc(oyl-L-Ala-D-gamma-Glu-L-Lys-D-Ala-D-Ala)-diphospho- undecaprenol + UMP in the cytosol. UDPMurAc(oyl-L-Ala-D-gamma-Glu-L-Lys-D-Ala-D-Ala):undecaprenyl-phosphate phospho-N-acetylmuramoyl-pentapeptide-transferase (EC 2.7.8.13), encoded by WP_109215484.1.
- UDP-N-acetylmuramoyl-L-alanyl-D-glutamyl-6-carboxy-L-lysyl-D-alanyl- D-alanine + Undecaprenylphosphate ⇌ UMP + Undecaprenyl-diphospho-N-acetylmuramoyl-L-alanyl-D-glutamyl-meso-2-6-diaminopimeloyl-D-alanyl-D-alanine in the cytosol. UDP-N-acetylmuramoyl-L-alanyl-gamma-D-glutamyl-meso-2,6-diaminopimeloyl-D-alanyl-D-alanine:undecaprenyl-phosphate phospho-N-acetylmuramoyl-pentapeptide-transferase (EC 2.7.8.13), encoded by WP_109215484.1.
- UDP-N-acetylglucosamine + Undecaprenyl-diphospho-N-acetylmuramoyl-L-alanyl-D-glutamyl-meso-2-6-diaminopimeloyl-D-alanyl-D-alanine ⇌ UDP + Undecaprenyl-diphospho-N-acetylmuramoyl--N-acetylglucosamine-L-ala-D-glu-meso-2-6-diaminopimeloyl-D-ala-D-ala in the cytosol. UDP-N-acetyl-D-glucosamine:undecaprenyl-diphospho-N-acetylmuramoyl-L-alanyl-gamma-D-glutamyl-meso-2,6-diaminopimeloyl-D-alanyl-D-alanine 4-beta-N-acetylglucosaminlytransferase (EC 2.4.1.227), encoded by WP_118701810.1.
- UDP-N-acetylglucosamine + MurAc(oyl-L-Ala-D-gamma-Glu-L-Lys-D-Ala-D-Ala)-diphospho- undecaprenol ⇌ UDP + Undecaprenyl-diphospho-N-acetylmuramoyl-(N-acetylglucosamine)-L-alanyl-gamma-D-glutamyl-L-lysyl-D-alanyl-D-alanine in the cytosol. UDP-N-acetyl-D-glucosamine:N-acetyl-alpha-D-muramyl(oyl-L-Ala-gamma-D-Glu-L-Lys-D-Ala-D-Ala)-diphosphoundecaprenol 4-beta-N-acetylglucosaminlytransferase (EC 2.4.1.227), encoded by WP_118701810.1.
- Undecaprenyl-diphospho-N-acetylmuramoyl-(N-acetylglucosamine)-L-alanyl-gamma-D-glutamyl-L-lysyl-D-alanyl-D-alanine + ATP + NH3 → Undecaprenyl-diphospho-N-acetylmuramoyl-(N-acetylglucosamine)-L-alanyl-D-isoglutaminyl-L-lysyl-D-alanyl-D-alanine + ADP + Phosphate + H+ in the cytosol. Undecaprenyl-diphospho-N-acetylmuramoyl-(N-acetylglucosamine)-L-alanyl-gamma-D-glutamyl-L-lysyl-D-alanyl-D-alanine:ammonia ligase (ADP-forming) (EC 6.3.5.-), encoded by WP_118702708.1.
- H2O + Bactoprenyl diphosphate → Phosphate + 2 H+ + Undecaprenylphosphate in the cytosol. Undecaprenyl-diphosphate phosphohydrolase (EC 3.6.1.27), encoded by WP_270362635.1 or WP_270367759.1.

Genes: WP_118701810.1, WP_109215484.1, WP_118702708.1, WP_270367478.1, WP_270362635.1, WP_270367759.1

Subsystem: Peptidoglycan biosynthesis